ROS detoxification in Escherichia coli EC4422
Subsystem of AGORA2 Escherichia coli EC4422, a genome-scale metabolic model of Escherichia coli EC4422, version 2.01. It holds 3 reactions and 12 genes.

1. Superoxide Dismutase, EC 1.15.1.1
   2 H+ + 2 superoxide → Hydrogen peroxide + O2  (cytosol)
   Genes: ECEC4422_RS01835 or (ECEC4422_RS13320 or WP_000007283.1) or (ECEC4422_RS13365 or ECEC4422_RS18135) or WP_001297064.1 or WP_001296937.1
   KEGG R00275; MetaNetX MNXR104498

2. hydrogen peroxide reductase (thioredoxin), EC 1.11.1.7
   Hydrogen peroxide + Reduced thioredoxin → 2 H2O + Oxidized thioredoxin  (cytosol)
   Genes: ECEC4422_RS02450
   MetaNetX MNXR84323

3. Hydrogen-Peroxide:Hydrogen-Peroxide Oxidoreductase Ec:1.11.1.6
   2 Hydrogen peroxide → 2 H2O + O2  (cytosol)
   Genes: (ECEC4422_RS22110 or WP_000488340.1 or ECEC4422_RS01645 or ECEC4422_RS12945) or (ECEC4422_RS22110 or WP_000488340.1 or ECEC4422_RS01645 or ECEC4422_RS12945)
   MetaNetX MNXR1045

Genes: ECEC4422_RS01835, ECEC4422_RS13320, WP_000007283.1, ECEC4422_RS13365, ECEC4422_RS18135, WP_001297064.1, WP_001296937.1, ECEC4422_RS02450, ECEC4422_RS22110, WP_000488340.1, ECEC4422_RS01645, ECEC4422_RS12945